Path2Models BMID000000141040: Streptomycin biosynthesis
Organism: Salinibacter ruber (strain DSM 13855 / M31)
7 reactions and 19 genes.
The model assigns no subsystems; reactions are grouped by the KEGG pathway of their KEGG reaction, so a group may be only a fragment of its pathway. Arrows are two-way because the pipeline did not curate directions.

1. ATP:D-glucose 6-phosphotransferase (MNXR2720_i), EC 2.7.1.1, 2.7.1.2
   H(+) + beta-D-glucose 6-phosphate(2-) + ADP ⇌ ATP + D-glucopyranose  (intracellular)
   Genes: SRU_0785

2. dTDP-6-deoxy-L-talose:NADP+ 4-oxidoreductase (MNXR19172_i), EC 1.1.1.133, 1.1.1.134
   H(+) + dTDP-4-dehydro-6-deoxy-L-mannose(2-) + NADPH ⇌ NADP(+) + dTDP-6-deoxy-beta-L-mannose  (intracellular)
   Genes: SRU_0591 or SRU_1854 or MetaCyc_GCIK_2983_MONOMER or MetaCyc_GCIK_2984_MONOMER

3. dTDP-4-dehydro-6-deoxy-D-glucose 3,5-epimerase (MNXR20325_i), EC 5.1.3.13
   dTDP-4-dehydro-6-deoxy-L-mannose(2-) ⇌ dTDP-4-dehydro-6-deoxy-alpha-D-glucose  (intracellular)
   Genes: SRU_0590 or MetaCyc_GCIK_2982_MONOMER

4. dTDPglucose 4,6-hydro-lyase (MNXR5009_i), EC 4.2.1.46
   H2O + dTDP-4-dehydro-6-deoxy-alpha-D-glucose ⇌ dTDP-alpha-D-glucose  (intracellular)
   Genes: SRU_0588 or SRU_0597 or MetaCyc_GCIK_2980_MONOMER or MetaCyc_GCIK_2981_MONOMER

5. dTTP:alpha-D-glucose-1-phosphate thymidylyltransferase (MNXR31449_i), EC 2.7.7.24, 2.7.7.33
   H(+) + diphosphate(3-) + dTDP-alpha-D-glucose ⇌ H(+) + dTTP(3-) + alpha-D-glucose 1-phosphate(2-)  (intracellular)
   Genes: SRU_0589 or SRU_0651 or MetaCyc_GCIK_3003_MONOMER or MetaCyc_GCIK_3004_MONOMER or MetaCyc_GCIK_3133_MONOMER

6. 1D-myo-inositol-3-phosphate lyase (isomerizing) (MNXR60386_i), EC 5.5.1.4
   beta-D-glucose 6-phosphate(2-) ⇌ 1D-myo-inositol 3-phosphate(2-)  (intracellular)

7. 1D-myo-Inositol 3-phosphate phosphohydrolase (MNXR3546_i), EC 3.1.3.25
   H2O + 1D-myo-inositol 3-phosphate(2-) ⇌ myo-inositol + phosphate  (intracellular)
   Genes: SRU_0531 or MetaCyc_GCIK_1178_MONOMER or MetaCyc_GCIK_3145_MONOMER